One subsystem of Path2Models BMID000000141094, a genome-scale metabolic model of Burkholderia cepacia (strain J2315 / LMG 16656): 1 reaction and 5 genes.
The model assigns no subsystems; reactions are grouped by the KEGG pathway of their KEGG reaction, so a group may be only a fragment of its pathway. Arrows are two-way because the pipeline did not curate directions.

reaction | equation | compartment | EC | gene rule | PMID
Acetyl-CoA:carbon-dioxide ligase (ADP-forming) | H(+) + malonyl-CoA(5-) + ADP + phosphate <=> acetyl-CoA(4-) + ATP + bicarbonate | intracellular | 6.4.1.2 | BCAL0660 or BCAL2148 or BCAL3420 or BCAL3421 or BCAM0994 | -

Subsystem: Tetracycline biosynthesis